KBase model GCF_000007005.1: Propanoate metabolism
Organism: Saccharolobus solfataricus P2
9 reactions and 9 genes.
The model file names no subsystems; reactions are grouped by the subsystem or pathway that their identifiers have in BiGG, VMH, KEGG or MetaCyc, so a group may be only a fragment of its pathway.

1. 2-Methyl-3-oxopropanoate:NAD+ oxidoreductase (CoA-propanoylating), EC 1.2.1.27
   NAD + CoA + 3-Oxo-2-methylpropanoate <-> NADH + CO2 + Propionyl-CoA  (cytosol)
   Genes: SSO_RS06000

2. propanoyl-CoA:oxaloacetate C-propanoyltransferase (thioester-hydrolysing, 1-carboxyethyl-forming), EC 2.3.3.5, 4.1.3.31
   H2O + Oxaloacetate + Propionyl-CoA -> CoA + H+ + 2-Methylcitrate  (cytosol)
   Genes: gltA

3. 2-Hydroxybutane-1,2,3-tricarboxylate hydro-lyase, EC 4.2.1.79
   2-Methylcitrate <-> H2O + cis-2-Methylaconitate  (cytosol)
   Genes: SSO_RS12545

4. (2S,3R)-3-Hydroxybutane-1,2,3-tricarboxylate hydro-lyase, EC 4.2.1.99
   Methylisocitrate <-> H2O + cis-2-Methylaconitate  (cytosol)
   Genes: acnA

5. Propanoate:CoA ligase (ADP-forming), EC 6.2.1.13
   ATP + CoA + Propionate <-> ADP + Phosphate + Propionyl-CoA  (cytosol)
   Genes: SSO_RS10085 and SSO_RS10040 and acs and acs and SSO_RS10825

6. (2S,3R)-3-hydroxybutane-1,2,3-tricarboxylate pyruvate-lyase (succinate-forming), EC 4.1.3.30
   Methylisocitrate <-> Pyruvate + Succinate  (cytosol)
   Genes: prpB

7. ATP:propanoate adenylyltransferase, EC 6.2.1.1, 6.2.1.17
   PPi + Propionyladenylate -> ATP + Propionate  (cytosol)
   Genes: SSO_RS10085 and SSO_RS10040 and acs and SSO_RS10825

8. Propionyladenylate:CoA propionyltransferase, EC 6.2.1.1, 6.2.1.17
   CoA + Propionyladenylate -> AMP + H+ + Propionyl-CoA  (cytosol)
   Genes: SSO_RS10085 and SSO_RS10040 and acs and SSO_RS10825

9. propanoyl-CoA:formate C-propanoyltransferase, EC 2.3.1.-, 2.3.1.54
   CoA + 2-Oxobutyrate -> Formate + Propionyl-CoA  (cytosol)